2702.528 (emmamglass/bacterialvaginosis_interactions): Xylene degradation
Organism: Gardnerella vaginalis
3 reactions and 2 genes.
The model file names no subsystems; reactions are grouped by the subsystem or pathway that their identifiers have in BiGG, VMH, KEGG or MetaCyc, so a group may be only a fragment of its pathway.
Identifiers like skl:C7J89_03680 are KEGG genes, often of other species, which seem to stand in for this genome's matching genes.

reaction | equation | compartment | EC | gene rule | PMID
4-Methylcatechol:oxygen 2,3-oxidoreductase(decyclizing) | 4-Methylcatechol + O2 -> 2-Hydroxy-5-methyl-cis,cis-muconic semialdehyde + H+ | cytosol | 1.13.11.2 | skl:C7J89_03680 | -
3-Methylcatechol:oxygen 2,3-oxidoreductase(decyclizing) | 3-Methylcatechol + O2 -> 2-Hydroxy-6-oxo-hept-2,4-dienoate + H+ | cytosol | 1.13.11.2 | skl:C7J89_03680 | -
2-Hydroxy-5-Methyl-Cis,Cis-Muconate 2-Oxo-5-Methyl-Cis-Muconate Isomerase | 2-Hydroxy-5-methyl-cis,cis-muconate <-> 2-Oxo-5-methyl-cis-muconate | cytosol | 5.3.2.- | lre:Lreu_1066 | -